One subsystem of SRR9205606.asm1 (Gibbons-Lab/2021_microbiome_course_data), a genome-scale metabolic model of an organism or community that the file does not name: 5 reactions and 4 genes.
The model file names no subsystems; reactions are grouped by the subsystem or pathway that their identifiers have in BiGG, VMH, KEGG or MetaCyc, so a group may be only a fragment of its pathway.

- H2O + Xylan (4 backbone units, 1 glcur side chain) <=> D-Glucuronate + Xylotetraose in the cytosol. Alpha-glucuronidase, de-branching xylan, encoded by k141_108_110. MetaNetX MNXR100232.
- 3 H2O + Xylotetraose <=> 4 D-Xylose in the cytosol. Exo-xylosidase, encoded by k141_53_37 or k141_5_89. MetaNetX MNXR105258.
- 2 H2O + Xylotriose <=> 3 D-Xylose in the cytosol. Exo-xylosidase, encoded by k141_53_37 or k141_5_89. MetaNetX MNXR105259.
- H2O + Xylobiose <=> 2 D-Xylose in the cytosol. Exo-xylosidase, encoded by k141_53_37 or k141_5_89. MetaNetX MNXR105260.
- H2O + Xylan (8 backbone units, 2 glcur side chain) => 2 Xylan (4 backbone units, 1 glcur side chain) in the extracellular space. Xylanase (endo-acting) (extracellular), encoded by k141_108_108. MetaNetX MNXR105269.

Subsystem: Xylan Metabolism